Gut microbiome atlas model msp_0145: Galactose metabolism
Organism: Parasutterella excrementihominis (metagenomic species pangenome msp_0145)
13 reactions.
The model file names no subsystems; reactions are grouped by the subsystem or pathway that their identifiers have in BiGG, VMH, KEGG or MetaCyc, so a group may be only a fragment of its pathway.

reaction | equation | compartment | EC | gene rule | PMID
UDPglucose 4-epimerase | UDP-glucose <=> UDP-galactose | cytosol | 5.1.3.2 | - | -
UDP-D-galactopyranose furanomutase | UDP-galactose <=> UDP-D-galacto-1,4-furanose | cytosol | 5.4.99.9 | - | -
Galactosylglycerol galactohydrolase | H2O + Galactosylglycerol => Glycerol + Galactose | cytosol | 3.2.1.22 | - | -
ATP:D-galactose 1-phosphotransferase | ATP + Galactose => ADP + D-Galactose 1-phosphate | cytosol | 2.7.1.6 | - | -
1-alpha-D-Galactosyl-myo-inositol galactohydrolase | H2O + Galactinol => Galactose + L-Inositol | cytosol | 3.2.1.22 | - | -
Epimelibiose galactohydrolase | H2O + Epimelibiose => Galactose + D-Mannose | cytosol | 3.2.1.22 | - | -
Melibiitol galactohydrolase | H2O + Melibiitol => Galactose + Sorbitol | cytosol | 3.2.1.22 | - | -
D-Galactose 6-phosphate ketol-isomerase | 6-Phospho-D-galactose <=> D-Tagatose 6-phosphate | cytosol | 5.3.1.26 | - | -
ATP:D-tagatose-6-phosphate 1-phosphotransferase | ATP + D-Tagatose 6-phosphate => ADP + D-Tagatose 1,6-biphosphate | cytosol | 2.7.1.11, 2.7.1.144, 2.7.1.145, 2.7.1.56 | - | -
a-galactosidase (stachyose) | H2O + Stachyose => Galactose + Melitose | cytosol | 3.2.1.22 | - | -
Raffinose galactohydrolase | H2O + Melitose => Sucrose + Galactose | cytosol | 3.2.1.22 | - | -
rxn03838 | H2O + Manninotriose => Galactose + Melibiose | cytosol | 3.2.1.22 | - | -
alpha-D-Glucoside glucohydrolase | H2O + Melibiose => D-Glucose + Galactose | cytosol | 3.2.1.20, 3.2.1.22 | - | -